A KEGG organism pathway
Organism: Streptomyces sp. Go40/10 (Prokaryotes > Bacteria > Actinomycetota > Streptomyces)
Genes are placed on KEGG's reference pathway by orthology. The organism may not use every step.
Only part of this genome's gene assignments is listed here.

Reactions
* Dimethylallyl diphosphate + Isopentenyl diphosphate <=> Diphosphate + Geranyl diphosphate (R01658, EC 2.5.1.1). Catalysed by geranylgeranyl diphosphate synthase, type I: KBP30_14990.
* Geranyl diphosphate + Isopentenyl diphosphate <=> Diphosphate + trans,trans-Farnesyl diphosphate (R02003, EC 2.5.1.10). Catalysed by geranylgeranyl diphosphate synthase, type I: KBP30_14990.
* trans,trans-Farnesyl diphosphate + Isopentenyl diphosphate <=> Diphosphate + Geranylgeranyl diphosphate (R02061, EC 2.5.1.29). Catalysed by geranylgeranyl diphosphate synthase, type I: KBP30_14990.

Name of this pathway: Biosynthesis of various other secondary metabolites - Streptomyces sp. Go40/10
KEGG pathway stgo00997
Class: Metabolism > Biosynthesis of other secondary metabolites
